AGORA2 Coprococcus eutactus ATCC 27759: Fructose and mannose metabolism
Organism: Coprococcus eutactus ATCC 27759
6 reactions and 8 genes.

- D-Fructose 1-phosphate <=> Dihydroxyacetone phosphate + D-Glyceraldehyde in the cytosol. D-Fructose 1-Phosphate D-Glyceraldehyde-3-Phosphate-Lyase (EC 4.1.2.13), encoded by 411474.6.peg.1977.
- ATP + D-Mannose => ADP + H+ + D-Mannose 6-phosphate in the cytosol. Hexokinase (D-Mannose:ATP) (EC 2.7.1.1, 2.7.1.7), no gene assigned.
- D-Mannose 6-phosphate <=> D-Fructose 6-phosphate in the cytosol. Mannose-6-Phosphate Isomerase (EC 5.3.1.8), encoded by 411474.6.peg.1505.
- D-Mannose 1-phosphate <=> D-Mannose 6-phosphate in the cytosol. Phosphomannomutase (EC 5.4.2.8), encoded by 411474.6.peg.1518.
- ATP + D-Fructose => ADP + D-Fructose 6-phosphate + H+ in the cytosol. Hexokinase (D-Fructose:ATP) (EC 2.7.1.1, 2.7.1.4), no gene assigned.
- H2O + mannotriose (beta-1,4) <=> D-Galactose + Melibiose in the cytosol. Alpha-galactosidase (EC 3.2.1.22), encoded by 411474.6.peg.1454 or 411474.6.peg.1515 or (411474.6.peg.1906 and 411474.6.peg.2218) or 411474.6.peg.520.